One subsystem of AGORA2 Escherichia coli DEC7C, a genome-scale metabolic model of Escherichia coli DEC7C, version 2.01: 3 reactions and 2 genes.

1. 3-oxoadipyl-CoA thiolase, EC 2.3.1.174
   CoA + 3-Oxoadipyl-CoA → Acetyl-CoA + Succinyl-CoA  (cytosol)

2. 1,2-dihydrodihydroxybenzoate dehydrogenase, EC 1.3.1.25
   cis-1,2-dihydroxycyclohexa-3,5-diene-1-carboxylate + NAD+ → Catechol + CO2 + H+ + NADH  (cytosol)
   Genes: WP_000347664.1

3. benzoylformate carboxy-lyase
   Benzoylformate + H+ ⇌ Benzaldehyde + CO2  (cytosol)
   Genes: ECDEC7C_RS14400

Genes: WP_000347664.1, ECDEC7C_RS14400

Subsystem: Benzoate degradation